00053 - Ascorbate and aldarate metabolism in an organism or community that the file does not name
Subsystem of p-thermo_repair (HaijiaoShi/BIM), a genome-scale metabolic model of an organism or community that the file does not name. It holds 7 reactions and 11 genes.

reaction | equation | compartment | EC | gene rule | PMID
UDP-glucose:NAD+ 6-oxidoreductase | H2O + 2 NAD+ + UDP-glucose -> 3 H+ + 2 NADH + UDP-glucuronate | cytosol | 1.1.1.22 | RTMO02018 or RTMO00301 | -
Acetaldehyde:NAD+ oxidoreductase | Acetaldehyde + H2O + NAD+ -> Acetate + 2 H+ + NADH | cytosol | 1.2.1.3 | RTMO02613 or RTMO03923 or RTMO02577 or RTMO02625 or RTMO03151 or RTMO00551 or RTMO01884 | -
D-Glyceraldehyde:NAD+ oxidoreductase | D-Glyceraldehyde + H2O + NAD+ <-> D-Glycerate + 2 H+ + NADH | cytosol | 1.2.1.3 | RTMO02625 or RTMO02613 or RTMO01884 or RTMO03151 or RTMO00551 or RTMO03923 or RTMO02577 | -
4-Aminobutyraldehyde:NAD+ oxidoreductase | 4-Aminobutanal + H2O + NADP+ -> 4-Aminobutanoate + 2 H+ + NADPH | cytosol | 1.2.1.3 | RTMO03923 or RTMO02577 or RTMO02613 or RTMO03151 or RTMO02625 or RTMO01884 or RTMO00551 | -
(S)-Methylmalonate semialdehyde:NAD+ oxidoreductase | H2O + (S)-Methylmalonate semialdehyde + NAD+ -> H+ + Methylmalonate + NADH | cytosol | 1.2.1.3 | RTMO03151 or RTMO00551 or RTMO03923 or RTMO02577 or RTMO02625 or RTMO02613 or RTMO01884 | -
L-ribulose-5-phosphate 4-epimerase | L-Ribulose 5-phosphate <-> D-Xylulose 5-phosphate | cytosol | 5.1.3.4 | RTMO02157 | -
UDP-sugar pyrophosphorylase | beta-L-Arabinose 1-phosphate + UTP -> Pyrophosphate + UDP-L-arabinose | cytosol | 2.7.7.64 | RTMO06067 | -